A KEGG organism pathway
Organism: Halobacillus litoralis (Prokaryotes > Bacteria > Bacilli > Halobacillus) (part 7 of 8)
The steps and any description are KEGG's general ones. This genome's genes are matched to them by orthology.

## Further reactions
Links Menaquinol and Menaquinone. 2 Menaquinol + Oxygen + n H+ <=> 2 Menaquinone + 2 H2O + n H+ (R09492, EC 7.1.1.5). Catalysed by cytochrome aa3-600 menaquinol oxidase subunit II: qoxA (HLI_03705); cytochrome aa3-600 menaquinol oxidase subunit I: qoxB (HLI_03700), HLI_08555; cytochrome aa3-600 menaquinol oxidase subunit III: qoxC (HLI_03695); cytochrome aa3-600 menaquinol oxidase subunit IV: HLI_03685, qoxD (HLI_03690).
Menaquinone <=> Menaquinol. Menaquinone + H+ + NADH <=> Menaquinol + NAD+ (R02964, EC 1.6.5.2). Catalysed by NAD(P)H dehydrogenase (quinone): HLI_05515.
2-Polyprenyl-6-methoxy-1,4-benzoquinone <=> 2-Polyprenyl-3-methyl-6-methoxy-1,4-benzoquinone. 2-Polyprenyl-6-methoxy-1,4-benzoquinone + S-Adenosyl-L-methionine <=> 2-Polyprenyl-3-methyl-6-methoxy-1,4-benzoquinone + S-Adenosyl-L-homocysteine (R08774). Catalysed by demethylmenaquinone methyltransferase / 2-methoxy-6-polyprenyl-1,4-benzoquinol methylase: HLI_00465.
Links Ubiquinol and Ubiquinone. 2 Ubiquinol + Oxygen + 4 H+ <=> 2 Ubiquinone + 2 H2O + 4 H+ (R11325, EC 7.1.1.7). Catalysed by cytochrome bd ubiquinol oxidase subunit I: HLI_02665, HLI_10195; cytochrome bd ubiquinol oxidase subunit II: HLI_02660, HLI_10200.
L-Homocysteine <=> Hydrogen sulfide. L-Homocysteine + H2O <=> Hydrogen sulfide + Ammonia + 2-Oxobutanoate (R01283, EC 4.4.1.2). Catalysed by cystathionine gamma-lyase / homocysteine desulfhydrase: HLI_06375.
L-Homocysteine <=> L-Methionine. S-Methyl-L-methionine + L-Homocysteine <=> 2 L-Methionine (R11063, EC 2.1.1.10). Catalysed by homocysteine S-methyltransferase: HLI_07625.
meso-2,6-Diaminoheptanedioate <=> UDP-N-acetylmuramoyl-L-alanyl-gamma-D-glutamyl-meso-2,6-diaminopimelate. ATP + UDP-N-acetylmuramoyl-L-alanyl-D-glutamate + meso-2,6-Diaminoheptanedioate <=> ADP + Orthophosphate + UDP-N-acetylmuramoyl-L-alanyl-gamma-D-glutamyl-meso-2,6-diaminopimelate (R02788, EC 6.3.2.13). Catalysed by UDP-N-acetylmuramoyl-L-alanyl-D-glutamate--2,6-diaminopimelate ligase: HLI_02210, HLI_10375, HLI_20905.
UDP-N-acetylmuramoyl-L-alanyl-gamma-D-glutamyl-meso-2,6-diaminopimelate <=> UDP-N-acetylmuramoyl-L-alanyl-D-glutamyl-6-carboxy-L-lysyl-D-alanyl-D-alanine. ATP + UDP-N-acetylmuramoyl-L-alanyl-gamma-D-glutamyl-meso-2,6-diaminopimelate + D-Alanyl-D-alanine <=> ADP + Orthophosphate + UDP-N-acetylmuramoyl-L-alanyl-D-glutamyl-6-carboxy-L-lysyl-D-alanyl-D-alanine (R04617, EC 6.3.2.10). Catalysed by UDP-N-acetylmuramoyl-tripeptide--D-alanyl-D-alanine ligase: HLI_02205.
UDP-N-acetylmuramoyl-L-alanyl-D-glutamyl-6-carboxy-L-lysyl-D-alanyl-D-alanine <=> Undecaprenyl-diphospho-N-acetylmuramoyl-L-alanyl-D-glutamyl-meso-2,6-diaminopimeloyl-D-alanyl-D-alanine. UDP-N-acetylmuramoyl-L-alanyl-D-glutamyl-6-carboxy-L-lysyl-D-alanyl-D-alanine + di-trans,poly-cis-Undecaprenyl phosphate <=> UMP + Undecaprenyl-diphospho-N-acetylmuramoyl-L-alanyl-D-glutamyl-meso-2,6-diaminopimeloyl-D-alanyl-D-alanine (R05630, EC 2.7.8.13). Catalysed by phospho-N-acetylmuramoyl-pentapeptide-transferase: HLI_02200.
Undecaprenyl-diphospho-N-acetylmuramoyl-L-alanyl-D-glutamyl-meso-2,6-diaminopimeloyl-D-alanyl-D-alanine <=> Undecaprenyl-diphospho-N-acetylmuramoyl-(N-acetylglucosamine)-L-alanyl-D-glutamyl-meso-2,6-diaminopimeloyl-D-alanyl-D-alanine. Undecaprenyl-diphospho-N-acetylmuramoyl-L-alanyl-D-glutamyl-meso-2,6-diaminopimeloyl-D-alanyl-D-alanine + UDP-N-acetyl-alpha-D-glucosamine <=> Undecaprenyl-diphospho-N-acetylmuramoyl-(N-acetylglucosamine)-L-alanyl-D-glutamyl-meso-2,6-diaminopimeloyl-D-alanyl-D-alanine + UDP (R05032, EC 2.4.1.227). Catalysed by UDP-N-acetylglucosamine--N-acetylmuramyl-(pentapeptide) pyrophosphoryl-undecaprenol N-acetylglucosamine transferase: HLI_05815.
Sucrose <=> D-Glucose + D-Fructose. Sucrose + H2O <=> D-Fructose + D-Glucose (R00801, EC 3.2.1.20, 3.2.1.26). Catalysed by alpha-glucosidase: HLI_14070; beta-fructofuranosidase: HLI_13890.
alpha,alpha'-Trehalose 6-phosphate <=> D-Glucose. H2O + alpha,alpha'-Trehalose 6-phosphate <=> D-Glucose + D-Glucose 6-phosphate (R00837, EC 3.2.1.93). Catalysed by trehalose-6-phosphate hydrolase: treC (HLI_13675).
Cellobiose <=> D-Glucose. Cellobiose + H2O <=> 2 D-Glucose (R00306, EC 3.2.1.21). Catalysed by beta-glucosidase: HLI_16035.
Cellodextrin <=> Cellobiose. Cellodextrin + (n-2) H2O <=> (n-2) D-Glucose + Cellobiose (R02887, EC 3.2.1.21). Catalysed by beta-glucosidase: HLI_16035.
beta-D-Glucoside <=> D-Glucose. beta-D-Glucoside + H2O <=> D-Glucose + ROH (R03527, EC 3.2.1.21). Catalysed by beta-glucosidase: HLI_16035.
D-Glucuronolactone <=> D-Glucarate. D-Glucuronolactone + NAD+ + 2 H2O <=> D-Glucarate + NADH + H+ (R02957, EC 1.2.1.3). Catalysed by aldehyde dehydrogenase (NAD+): HLI_06690, HLI_15475, HLI_19650.
5-Dehydro-4-deoxy-D-glucarate <=> 2,5-Dioxopentanoate. 5-Dehydro-4-deoxy-D-glucarate <=> 2,5-Dioxopentanoate + H2O + CO2 (R02279, EC 4.2.1.41). Catalysed by 5-dehydro-4-deoxyglucarate dehydratase: kdgD (HLI_03305).
2,5-Dioxopentanoate <=> 2-Oxoglutarate. 2,5-Dioxopentanoate + NAD+ + H2O <=> 2-Oxoglutarate + NADH + H+ (R11768, EC 1.2.1.-). Catalysed by alpha-ketoglutaric semialdehyde dehydrogenase: HLI_15945.
O-Succinyl-L-homoserine <=> 2-Oxobutanoate. O-Succinyl-L-homoserine + H2O <=> 2-Oxobutanoate + Succinate + Ammonia (R00999, EC 2.5.1.48). Catalysed by cystathionine gamma-synthase: HLI_10230, HLI_13345.
O-Succinyl-L-homoserine <=> L-Homocysteine. O-Succinyl-L-homoserine + Hydrogen sulfide <=> L-Homocysteine + Succinate (R01288, EC 2.5.1.48). Catalysed by cystathionine gamma-synthase: HLI_10230, HLI_13345.
Indole-3-acetaldehyde <=> Indole-3-acetate. Indole-3-acetaldehyde + NAD+ + H2O <=> Indole-3-acetate + NADH + H+ (R02678, EC 1.2.1.3). Catalysed by aldehyde dehydrogenase (NAD+): HLI_06690, HLI_15475, HLI_19650.
L-Tryptophan <=> Indolepyruvate. L-Tryptophan + H2O + Oxygen <=> Indolepyruvate + Ammonia + Hydrogen peroxide (R00677, EC 1.4.3.2). Catalysed by L-amino-acid oxidase: HLI_03585.
(Indol-3-yl)acetamide <=> Indole-3-acetate. (Indol-3-yl)acetamide + H2O <=> Indole-3-acetate + Ammonia (R03096, EC 3.5.1.4). Catalysed by amidase: HLI_13530.
L-Formylkynurenine <=> Formylanthranilate. L-Formylkynurenine + H2O <=> Formylanthranilate + L-Alanine (R03936, EC 3.7.1.3). Catalysed by kynureninase: kynU.
Formylanthranilate <=> Anthranilate. Formylanthranilate + H2O <=> Formate + Anthranilate (R00988, EC 3.5.1.9). Catalysed by arylformamidase: kynB.
Anthranilate <=> L-Kynurenine. L-Kynurenine + H2O <=> Anthranilate + L-Alanine (R00987, EC 3.7.1.3). Catalysed by kynureninase: kynU.
3-Hydroxyanthranilate <=> Cinnavalininate. 2 3-Hydroxyanthranilate + 4 Oxygen <=> Cinnavalininate + 2 Superoxide + 2 Hydrogen peroxide + 2 H+ (R02670, EC 1.11.1.21, 1.11.1.6). Catalysed by catalase: HLI_12985; catalase-peroxidase: katG.
Nicotinate D-ribonucleotide <=> Nicotinate. Nicotinate D-ribonucleotide + Diphosphate + ADP + Orthophosphate <=> Nicotinate + 5-Phospho-alpha-D-ribose 1-diphosphate + ATP + H2O + H+ (R01724, EC 6.3.4.21). Catalysed by nicotinate phosphoribosyltransferase: HLI_17700.
Nicotinate D-ribonucleoside <=> Nicotinate. Nicotinate D-ribonucleoside + Orthophosphate <=> Nicotinate + alpha-D-Ribose 1-phosphate + H+ (R02295, EC 2.4.2.1). Catalysed by purine-nucleoside phosphorylase: HLI_00110; purine-nucleoside phosphorylase: deoD.
NAD+ <=> NADP+. ATP + NAD+ <=> ADP + NADP+ (R00104, EC 2.7.1.23). Catalysed by NAD+ kinase: HLI_04875, HLI_17825.
NAD+ <=> Nicotinamide. NAD+ + Histone N6-acetyl-L-lysine + H2O <=> Nicotinamide + Histone-L-lysine + O-Acetyl-ADP-ribose + H+ (R10633, EC 2.3.1.286). Catalysed by NAD-dependent protein deacetylase/lipoamidase: HLI_03080.
NAD+ <=> Nicotinamide. NAD+ + Protein N6-acetyl-L-lysine + H2O <=> Nicotinamide + Protein lysine + O-Acetyl-ADP-ribose + H+ (R10634, EC 2.3.1.286). Catalysed by NAD-dependent protein deacetylase/lipoamidase: HLI_03080.
dGDP <=> dGTP. dGTP + Pyruvate <=> dGDP + Phosphoenolpyruvate (R01858, EC 2.7.1.40). Catalysed by pyruvate kinase: pyk.
dGDP <=> dGMP. ATP + dGMP <=> ADP + dGDP (R02090, EC 2.7.4.8). Catalysed by guanylate kinase: HLI_02015.
dCDP <=> dCMP. ATP + dCMP <=> ADP + dCDP (R01665, EC 2.7.4.25). Catalysed by CMP/dCMP kinase: HLI_00385.
4-Methyl-2-oxopentanoate <=> L-Leucine. L-Leucine + H2O + NAD+ <=> 4-Methyl-2-oxopentanoate + Ammonia + NADH + H+ (R01088, EC 1.4.1.9). Catalysed by leucine dehydrogenase: HLI_19555.
Links Enzyme N6-(lipoyl)lysine + 4-Methyl-2-oxopentanoate and [Dihydrolipoyllysine-residue (2-methylpropanoyl)transferase] S-(3-methylbutanoyl)dihydrolipoyllysine. 4-Methyl-2-oxopentanoate + Enzyme N6-(lipoyl)lysine <=> [Dihydrolipoyllysine-residue (2-methylpropanoyl)transferase] S-(3-methylbutanoyl)dihydrolipoyllysine + CO2 (R01702, EC 1.2.4.4). Catalysed by 2-oxoisovalerate dehydrogenase E1 component subunit alpha: HLI_19570, pdhA; 2-oxoisovalerate dehydrogenase E1 component subunit beta: HLI_19575, HLI_19710.
L-Alanine <=> Pyruvate. L-Alanine + NAD+ + H2O <=> Pyruvate + Ammonia + NADH + H+ (R00396, EC 1.4.1.1). Catalysed by alanine dehydrogenase: ald (HLI_04680), ald (HLI_16185).
L-Alanine <=> D-Alanine (R00401, EC 5.1.1.1). Catalysed by alanine racemase: alr (HLI_09565), alr (HLI_16180).
2,3-Dihydroxytoluene <=> 2-Hydroxy-6-keto-2,4-heptadienoate. 2,3-Dihydroxytoluene + Oxygen <=> 2-Hydroxy-6-keto-2,4-heptadienoate (R04089, EC 1.13.11.2). Catalysed by catechol 2,3-dioxygenase: HLI_10710.
Formate <=> CO2. Formate + NAD+ <=> H+ + CO2 + NADH (R00519, EC 1.17.1.9). Catalysed by formate dehydrogenase major subunit: HLI_03505.
N(omega)-Hydroxyarginine <=> Nitric oxide. 2 N(omega)-Hydroxyarginine + Reduced flavodoxin + 2 Oxygen <=> 2 L-Citrulline + 2 Nitric oxide + Oxidized flavodoxin + 2 H2O (R11713, EC 1.14.14.47). Catalysed by nitric-oxide synthase, bacterial: HLI_09830.
4-Guanidinobutanamide <=> 4-Guanidinobutanoate. 4-Guanidinobutanamide + H2O <=> 4-Guanidinobutanoate + Ammonia (R03180, EC 3.5.1.4). Catalysed by amidase: HLI_13530.
D-Arginine <=> 5-Guanidino-2-oxopentanoate. D-Arginine + 2-Oxo acid <=> 5-Guanidino-2-oxopentanoate + D-Amino acid (R02924, EC 2.6.1.21). Catalysed by D-alanine transaminase: dat.
L-Arginine <=> N(omega)-Hydroxyarginine. 2 L-Arginine + 2 Reduced flavodoxin + 2 Oxygen <=> 2 N(omega)-Hydroxyarginine + 2 Oxidized flavodoxin + 2 H2O (R11712, EC 1.14.14.47). Catalysed by nitric-oxide synthase, bacterial: HLI_09830.
L-Citrulline <=> L-Arginine. 2 L-Arginine + 3 Reduced flavodoxin + 4 Oxygen <=> 2 L-Citrulline + 2 Nitric oxide + 3 Oxidized flavodoxin + 4 H2O (R11711, EC 1.14.14.47). Catalysed by nitric-oxide synthase, bacterial: HLI_09830.
Indole <=> L-Tryptophan. L-Serine + Indole <=> L-Tryptophan + H2O (R00674, EC 4.2.1.20). Catalysed by tryptophan synthase alpha chain: HLI_06480; tryptophan synthase beta chain: trpB.
Pyridoxamine phosphate <=> Pyridoxamine. ATP + Pyridoxamine <=> ADP + Pyridoxamine phosphate (R02493, EC 2.7.1.35). Catalysed by pyridoxine kinase: thiD.
D-Gluconic acid <=> 6-Phospho-D-gluconate. ATP + D-Gluconic acid <=> ADP + 6-Phospho-D-gluconate (R01737, EC 2.7.1.12). Catalysed by gluconokinase: HLI_14810.
2-Dehydro-3-deoxy-D-gluconate <=> (4S)-4,6-Dihydroxy-2,5-dioxohexanoate. 2-Dehydro-3-deoxy-D-gluconate + NAD+ <=> (4S)-4,6-Dihydroxy-2,5-dioxohexanoate + NADH + H+ (R01542, EC 1.1.1.127). Catalysed by 2-dehydro-3-deoxy-D-gluconate 5-dehydrogenase: kduD (HLI_07975), HLI_12015.
O-Phospho-L-serine <=> L-Cysteine. O-Phospho-L-serine + Hydrogen sulfide <=> L-Cysteine + Orthophosphate (R07274, EC 2.5.1.47). Catalysed by cysteine synthase: cysK, HLI_20985.
Thiamine <=> 5-(2-Hydroxyethyl)-4-methylthiazole + 4-Amino-5-hydroxymethyl-2-methylpyrimidine. Thiamine + H2O <=> 4-Amino-5-hydroxymethyl-2-methylpyrimidine + 5-(2-Hydroxyethyl)-4-methylthiazole + H+ (R02133, EC 3.5.99.2). Catalysed by thiaminase (transcriptional activator TenA): tenA (HLI_13310).
4-Amino-5-aminomethyl-2-methylpyrimidine <=> 4-Amino-5-hydroxymethyl-2-methylpyrimidine. 4-Amino-5-aminomethyl-2-methylpyrimidine + H2O <=> 4-Amino-5-hydroxymethyl-2-methylpyrimidine + Ammonia (R09993, EC 3.5.99.2). Catalysed by thiaminase (transcriptional activator TenA): tenA.
Tryptamine <=> Indole-3-acetaldehyde. Tryptamine + H2O + Oxygen <=> Indole-3-acetaldehyde + Ammonia + Hydrogen peroxide (R02173, EC 1.4.3.4). Catalysed by monoamine oxidase: HLI_08570.
Thymine <=> Thymidine. Thymidine + Orthophosphate <=> Thymine + 2-Deoxy-D-ribose 1-phosphate (R01570, EC 2.4.2.2). Catalysed by pyrimidine-nucleoside phosphorylase: deoA.
Thymidine <=> dTMP. ATP + Thymidine <=> ADP + dTMP (R01567, EC 2.7.1.21). Catalysed by thymidine kinase: HLI_14360.
dTTP <=> dTMP. dTTP + H2O <=> dTMP + Diphosphate (R11323, EC 3.6.1.-). Catalysed by nucleoside triphosphate pyrophosphatase: HLI_18460.
3-Hydroxypimeloyl-CoA <=> 3-Oxopimeloyl-CoA. 3-Hydroxypimeloyl-CoA + NAD+ <=> 3-Oxopimeloyl-CoA + NADH + H+ (R05305, EC 1.1.1.35). Catalysed by 3-hydroxyacyl-CoA dehydrogenase: HLI_17155.
3-Oxopimeloyl-CoA <=> Glutaryl-CoA. 3-Oxopimeloyl-CoA + CoA <=> Glutaryl-CoA + Acetyl-CoA (R05586, EC 2.3.1.16). Catalysed by acetyl-CoA acyltransferase: HLI_13250, HLI_17160.
Biotin <=> Biotinyl-5'-AMP. ATP + Biotin <=> Diphosphate + Biotinyl-5'-AMP (R01074, EC 6.3.4.15). Catalysed by BirA family transcriptional regulator, biotin operon repressor / biotin---[acetyl-CoA-carboxylase] ligase: HLI_00600.
Biotinyl-5'-AMP <=> Holo-[carboxylase]. Biotinyl-5'-AMP + Apo-[carboxylase] <=> AMP + Holo-[carboxylase] (R05145, EC 6.3.4.15). Catalysed by BirA family transcriptional regulator, biotin operon repressor / biotin---[acetyl-CoA-carboxylase] ligase: HLI_00600.
Urea <=> HCO3-. Urea + 2 H2O <=> HCO3- + 2 Ammonia (R13420, EC 3.5.1.5). Catalysed by urease subunit alpha: ureC (HLI_15635); urease subunit beta: HLI_15630; urease subunit gamma: HLI_15625.
HCO3- <=> CO2. HCO3- + H+ <=> CO2 + H2O (R10092, EC 4.2.1.1). Catalysed by carbonic anhydrase: HLI_17525.
Starch <=> Dextrin. Starch <=> Dextrin + Maltose (R02112, EC 3.2.1.133). Catalysed by cyclomaltodextrinase / maltogenic alpha-amylase / neopullulanase: HLI_12950.
Cyclomaltodextrin <=> Maltodextrin. Cyclomaltodextrin + H2O <=> Maltodextrin (R03122, EC 3.2.1.54). Catalysed by cyclomaltodextrinase / maltogenic alpha-amylase / neopullulanase: HLI_12950.
Maltodextrin <=> Maltose. Maltodextrin + H2O <=> Maltose (R11262, EC 3.2.1.133). Catalysed by cyclomaltodextrinase / maltogenic alpha-amylase / neopullulanase: HLI_12950.
Maltose <=> D-Glucose. Maltose + H2O <=> 2 D-Glucose (R00028, EC 3.2.1.20). Catalysed by alpha-glucosidase: HLI_14070.
4a-Hydroxytetrahydrobiopterin <=> Dihydrobiopterin. 4a-Hydroxytetrahydrobiopterin <=> Dihydrobiopterin + H2O (R04734, EC 4.2.1.96). Catalysed by 4a-hydroxytetrahydrobiopterin dehydratase: HLI_06650.
Tetrahydrobiopterin <=> 7,8-Dihydrobiopterin. Tetrahydrobiopterin + NADP+ <=> 7,8-Dihydrobiopterin + NADPH + H+ (R11765, EC 1.5.1.3). Catalysed by dihydrofolate reductase: HLI_00800.
Naringenin <=> Naringenin 7-O-beta-D-glucoside. Naringenin 7-O-beta-D-glucoside + H2O <=> Naringenin + beta-D-Glucose (R13081, EC 3.2.1.21). Catalysed by beta-glucosidase: HLI_16035.
Tyramine <=> 4-Hydroxyphenylacetaldehyde. Tyramine + H2O + Oxygen <=> 4-Hydroxyphenylacetaldehyde + Ammonia + Hydrogen peroxide (R02382, EC 1.4.3.4). Catalysed by monoamine oxidase: HLI_08570.
(2S)-3-Sulfolactaldehyde <=> (S)-3-Sulfolactate. (2S)-3-Sulfolactaldehyde + NAD+ + H2O <=> (S)-3-Sulfolactate + NADH + H+ (R11677, EC 1.2.1.97). Catalysed by 3-sulfolactaldehyde dehydrogenase: HLI_05835.
L-2,4-Diaminobutanoate <=> 1,3-Diaminopropane. L-2,4-Diaminobutanoate <=> 1,3-Diaminopropane + CO2 (R07650, EC 4.1.1.86). Catalysed by L-2,4-diaminobutyrate decarboxylase: HLI_20505.
(S)-4-Hydroxymandelonitrile <=> Dhurrin. Dhurrin + H2O <=> (S)-4-Hydroxymandelonitrile + beta-D-Glucose (R10035, EC 3.2.1.21). Catalysed by beta-glucosidase: HLI_16035.
Reduced FMN <=> FMN. Reduced FMN + NADP+ <=> FMN + NADPH + H+ (R05706, EC 1.5.1.38). Catalysed by FMN reductase: HLI_09775; FMN reductase (NADPH): HLI_03075.
S-(Hydroxymethyl)glutathione <=> S-Formylglutathione. S-(Hydroxymethyl)glutathione + NAD+ <=> S-Formylglutathione + NADH + H+ (R06983, EC 1.1.1.284). Catalysed by S-(hydroxymethyl)glutathione dehydrogenase / alcohol dehydrogenase: HLI_04010, HLI_07325.
Molybdoenzyme molybdenum cofactor <=> Guanylyl molybdenum cofactor. Molybdoenzyme molybdenum cofactor + GTP <=> Guanylyl molybdenum cofactor + Diphosphate (R11581, EC 2.7.7.77). Catalysed by molybdenum cofactor guanylyltransferase: HLI_00805.
Dopamine <=> 3,4-Dihydroxyphenylacetaldehyde. Dopamine + H2O + Oxygen <=> 3,4-Dihydroxyphenylacetaldehyde + Ammonia + Hydrogen peroxide (R04300, EC 1.4.3.4). Catalysed by monoamine oxidase: HLI_08570.
Dopamine <=> 3-Methoxytyramine. S-Adenosyl-L-methionine + Dopamine <=> S-Adenosyl-L-homocysteine + 3-Methoxytyramine (R04301, EC 2.1.1.6). Catalysed by catechol O-methyltransferase: HLI_06920.
3-Methoxytyramine <=> 3-Methoxy-4-hydroxyphenylacetaldehyde. 3-Methoxytyramine + H2O + Oxygen <=> 3-Methoxy-4-hydroxyphenylacetaldehyde + Hydrogen peroxide + Ammonia (R04890, EC 1.4.3.4). Catalysed by monoamine oxidase: HLI_08570.
Homovanillate <=> 3,4-Dihydroxyphenylacetate. S-Adenosyl-L-methionine + 3,4-Dihydroxyphenylacetate <=> S-Adenosyl-L-homocysteine + Homovanillate (R03304, EC 2.1.1.6). Catalysed by catechol O-methyltransferase: HLI_06920.
5-Oxoproline <=> L-Glutamate. ATP + 5-Oxoproline + 2 H2O <=> ADP + Orthophosphate + L-Glutamate (R00251, EC 3.5.2.9). Catalysed by 5-oxoprolinase (ATP-hydrolysing) subunit A: HLI_06915.
Propanoate <=> Propanoyl-CoA. ATP + Propanoate + CoA <=> AMP + Diphosphate + Propanoyl-CoA (R00925, EC 6.2.1.1). Catalysed by acetyl-CoA synthetase: HLI_01035, HLI_06720, HLI_11485.
Propanoate <=> Propanoyl phosphate. ATP + Propanoate <=> ADP + Propanoyl phosphate (R01353, EC 2.7.2.1). Catalysed by acetate kinase: HLI_17835.
D-Tagatose 6-phosphate <=> D-Tagatose 1,6-bisphosphate. D-Tagatose 6-phosphate + ATP <=> D-Tagatose 1,6-bisphosphate + ADP (R03236, EC 2.7.1.11). Catalysed by 6-phosphofructokinase 1: HLI_08390, pfkA.
D-Tagatose 6-phosphate <=> D-Tagatose 1,6-bisphosphate. CTP + D-Tagatose 6-phosphate <=> CDP + D-Tagatose 1,6-bisphosphate (R03237, EC 2.7.1.11). Catalysed by 6-phosphofructokinase 1: HLI_08390, pfkA.
D-Tagatose 6-phosphate <=> D-Tagatose 1,6-bisphosphate. UTP + D-Tagatose 6-phosphate <=> UDP + D-Tagatose 1,6-bisphosphate (R03238, EC 2.7.1.11). Catalysed by 6-phosphofructokinase 1: HLI_08390, pfkA.
D-Tagatose 6-phosphate <=> D-Tagatose 1,6-bisphosphate. ITP + D-Tagatose 6-phosphate <=> IDP + D-Tagatose 1,6-bisphosphate (R03239, EC 2.7.1.11). Catalysed by 6-phosphofructokinase 1: HLI_08390, pfkA.
myo-Inositol 4-phosphate <=> myo-Inositol. myo-Inositol 4-phosphate + H2O <=> myo-Inositol + Orthophosphate (R01186, EC 3.1.3.25). Catalysed by myo-inositol-1(or 4)-monophosphatase: HLI_02445.
Glycerone <=> Glycerone phosphate. Phosphoenolpyruvate + Glycerone <=> Pyruvate + Glycerone phosphate (R01012, EC 2.7.1.121). Catalysed by phosphoenolpyruvate---glycerone phosphotransferase subunit DhaK: HLI_15255; phosphoenolpyruvate---glycerone phosphotransferase subunit DhaL: dhaL (HLI_15250); phosphoenolpyruvate---glycerone phosphotransferase subunit DhaM: HLI_15245.
Glycerone <=> Glycerol. Glycerol + NAD+ <=> Glycerone + NADH + H+ (R01034, EC 1.1.1.6). Catalysed by glycerol dehydrogenase: HLI_13065.
4-Aminobutyraldehyde <=> 4-Aminobutanoate. 4-Aminobutyraldehyde + NADP+ + H2O <=> 4-Aminobutanoate + NADPH + H+ (R01986, EC 1.2.1.3). Catalysed by aldehyde dehydrogenase (NAD+): HLI_06690, HLI_15475, HLI_19650.
4-Aminobutyraldehyde <=> 4-Aminobutanoate. 4-Aminobutyraldehyde + NAD+ + H2O <=> 4-Aminobutanoate + NADH + H+ (R02549, EC 1.2.1.3). Catalysed by aldehyde dehydrogenase (NAD+): HLI_06690, HLI_15475, HLI_19650.
Putrescine <=> N-Acetylputrescine. Acetyl-CoA + Putrescine <=> CoA + N-Acetylputrescine (R01154, EC 2.3.1.57). Catalysed by diamine N-acetyltransferase: HLI_15210.
5-Hydroxy-N-formylkynurenine <=> 5-Hydroxykynurenine. 5-Hydroxy-N-formylkynurenine + H2O <=> 5-Hydroxykynurenine + Formate (R04911, EC 3.5.1.9). Catalysed by arylformamidase: kynB.
L-Noradrenaline <=> 3,4-Dihydroxymandelaldehyde. L-Noradrenaline + H2O + Oxygen <=> 3,4-Dihydroxymandelaldehyde + Ammonia + Hydrogen peroxide (R02532, EC 1.4.3.4). Catalysed by monoamine oxidase: HLI_08570.
3,4-Dihydroxymandelaldehyde <=> L-Adrenaline. L-Adrenaline + H2O + Oxygen <=> 3,4-Dihydroxymandelaldehyde + Methylamine + Hydrogen peroxide (R02919, EC 1.4.3.4). Catalysed by monoamine oxidase: HLI_08570.
L-Adrenaline <=> L-Metanephrine. S-Adenosyl-L-methionine + L-Adrenaline <=> S-Adenosyl-L-homocysteine + L-Metanephrine (R02920, EC 2.1.1.6). Catalysed by catechol O-methyltransferase: HLI_06920.
L-Metanephrine <=> 3-Methoxy-4-hydroxyphenylglycolaldehyde. L-Metanephrine + H2O + Oxygen <=> 3-Methoxy-4-hydroxyphenylglycolaldehyde + Hydrogen peroxide + Methylamine (R04894, EC 1.4.3.4). Catalysed by monoamine oxidase: HLI_08570.
3,4-Dihydroxymandelaldehyde <=> 3,4-Dihydroxyphenylethyleneglycol. 3,4-Dihydroxyphenylethyleneglycol + NAD+ <=> 3,4-Dihydroxymandelaldehyde + NADH + H+ (R04880, EC 1.1.1.1). Catalysed by S-(hydroxymethyl)glutathione dehydrogenase / alcohol dehydrogenase: HLI_04010, HLI_07325.
3,4-Dihydroxyphenylethyleneglycol <=> 3-Methoxy-4-hydroxyphenylethyleneglycol. S-Adenosyl-L-methionine + 3,4-Dihydroxyphenylethyleneglycol <=> S-Adenosyl-L-homocysteine + 3-Methoxy-4-hydroxyphenylethyleneglycol (R04881, EC 2.1.1.6). Catalysed by catechol O-methyltransferase: HLI_06920.
3,4-Dihydroxymandelate <=> 3-Methoxy-4-hydroxymandelate. S-Adenosyl-L-methionine + 3,4-Dihydroxymandelate <=> S-Adenosyl-L-homocysteine + 3-Methoxy-4-hydroxymandelate (R04887, EC 2.1.1.6). Catalysed by catechol O-methyltransferase: HLI_06920.
L-Noradrenaline <=> L-Normetanephrine. S-Adenosyl-L-methionine + L-Noradrenaline <=> S-Adenosyl-L-homocysteine + L-Normetanephrine (R02534, EC 2.1.1.6). Catalysed by catechol O-methyltransferase: HLI_06920.
L-Normetanephrine <=> 3-Methoxy-4-hydroxyphenylglycolaldehyde. L-Normetanephrine + H2O + Oxygen <=> 3-Methoxy-4-hydroxyphenylglycolaldehyde + Ammonia + Hydrogen peroxide (R04893, EC 1.4.3.4). Catalysed by monoamine oxidase: HLI_08570.
L-Glutamate 5-semialdehyde <=> L-Glutamate. L-Glutamate 5-semialdehyde + NAD+ + H2O <=> L-Glutamate + NADH + H+ (R00245, EC 1.2.1.88). Catalysed by 1-pyrroline-5-carboxylate dehydrogenase: pruA.
3'-Phosphoadenylyl sulfate <=> Adenylyl sulfate. 3'-Phosphoadenylyl sulfate + H2O <=> Adenylyl sulfate + Orthophosphate (R00508, EC 3.1.3.7). Catalysed by bifunctional oligoribonuclease and PAP phosphatase NrnA: HLI_17910.
Galactitol <=> Galactitol 1-phosphate. Galactitol + Protein N(pi)-phospho-L-histidine <=> Galactitol 1-phosphate + Protein histidine (R05570, EC 2.7.1.200). Catalysed by galactitol PTS system EIIA component: HLI_04425; galactitol PTS system EIIB component: HLI_04415, HLI_04420; galactitol PTS system EIIC component: HLI_04410.
Arabinan <=> L-Arabinose. Arabinan + H2O <=> Arabinan + L-Arabinose (R01762, EC 3.2.1.55). Catalysed by alpha-L-arabinofuranosidase: HLI_08480.
Raffinose <=> Melibiose. Raffinose + H2O <=> Melibiose + D-Fructose (R02410, EC 3.2.1.26). Catalysed by beta-fructofuranosidase: HLI_13890.
Stachyose <=> D-Gal alpha 1->6D-Gal alpha 1->6D-Glucose. Stachyose + H2O <=> D-Gal alpha 1->6D-Gal alpha 1->6D-Glucose + D-Fructose (R03635, EC 3.2.1.26). Catalysed by beta-fructofuranosidase: HLI_13890.
sn-Glycerol 3-phosphate <=> Glycerone phosphate. sn-Glycerol 3-phosphate + NAD+ <=> Glycerone phosphate + NADH + H+ (R00842, EC 1.1.1.94). Catalysed by glycerol-3-phosphate dehydrogenase (NAD(P)+): HLI_00425.
sn-Glycerol 3-phosphate <=> Glycerone phosphate. sn-Glycerol 3-phosphate + NADP+ <=> Glycerone phosphate + NADPH + H+ (R00844, EC 1.1.1.94). Catalysed by glycerol-3-phosphate dehydrogenase (NAD(P)+): HLI_00425.
sn-Glycerol 3-phosphate <=> Glycerol. ATP + Glycerol <=> ADP + sn-Glycerol 3-phosphate (R00847, EC 2.7.1.30). Catalysed by glycerol kinase: glpK (HLI_15875), glpK (HLI_16775).
sn-Glycerol 3-phosphate <=> Glycerone phosphate. sn-Glycerol 3-phosphate + FAD <=> Glycerone phosphate + FADH2 (R00848, EC 1.1.5.3). Catalysed by glycerol-3-phosphate dehydrogenase: HLI_16780.
sn-Glycerol 3-phosphate <=> 1-Acyl-sn-glycerol 3-phosphate. Acyl phosphate + sn-Glycerol 3-phosphate <=> 1-Acyl-sn-glycerol 3-phosphate + Orthophosphate (R12241, EC 2.3.1.275). Catalysed by acyl phosphate:glycerol-3-phosphate acyltransferase: HLI_01105.
1,2-Diacyl-sn-glycerol <=> Phosphatidate. ATP + 1,2-Diacyl-sn-glycerol <=> ADP + Phosphatidate (R02240, EC 2.7.1.107). Catalysed by diacylglycerol kinase (ATP): HLI_07695, HLI_09795.
Diglucosyldiacylglycerol <=> Glycerophosphoglycoglycerolipid. Phosphatidylglycerol + Diglucosyldiacylglycerol <=> 1,2-Diacyl-sn-glycerol + Glycerophosphoglycoglycerolipid (R05081, EC 2.7.8.20). Catalysed by lipoteichoic acid synthase: HLI_04260, HLI_08365, HLI_13185, HLI_19255.
alpha-Kojibiosyldiacylglycerol <=> Glycerophosphoglycoglycerolipid. Phosphatidylglycerol + alpha-Kojibiosyldiacylglycerol <=> 1,2-Diacyl-sn-glycerol + Glycerophosphoglycoglycerolipid (R10849, EC 2.7.8.20). Catalysed by lipoteichoic acid synthase: HLI_04260, HLI_08365, HLI_13185, HLI_19255.
N-Acetyl-D-glucosamine 6-phosphate <=> D-Glucosamine 6-phosphate. N-Acetyl-D-glucosamine 6-phosphate + H2O <=> D-Glucosamine 6-phosphate + Acetate (R02059, EC 3.5.1.25). Catalysed by N-acetylglucosamine-6-phosphate deacetylase: nagA (HLI_00005).
N-Acetyl-D-glucosamine 6-phosphate <=> N-Acetylmuramic acid 6-phosphate. (R)-Lactate + N-Acetyl-D-glucosamine 6-phosphate <=> N-Acetylmuramic acid 6-phosphate + H2O (R08555, EC 4.2.1.126). Catalysed by N-acetylmuramic acid 6-phosphate etherase: murQ (HLI_16215).
Pectate <=> 4-(4-Deoxy-alpha-D-gluc-4-enuronosyl)-D-galacturonate. Pectate <=> 4-(4-Deoxy-alpha-D-gluc-4-enuronosyl)-D-galacturonate + Pectate (R02361, EC 4.2.2.9). Catalysed by pectate disaccharide-lyase: HLI_08040.
5-Dehydro-4-deoxy-D-glucuronate <=> (4S)-4,6-Dihydroxy-2,5-dioxohexanoate (R04383, EC 5.3.1.17). Catalysed by 4-deoxy-L-threo-5-hexosulose-uronate ketol-isomerase: HLI_07970.
CDP-diacylglycerol <=> Phosphatidylglycerophosphate. CDP-diacylglycerol + sn-Glycerol 3-phosphate <=> CMP + Phosphatidylglycerophosphate (R01801, EC 2.7.8.5). Catalysed by CDP-diacylglycerol---glycerol-3-phosphate 3-phosphatidyltransferase: pgsA (HLI_01325).
Phosphatidylglycerophosphate <=> Phosphatidylglycerol. Phosphatidylglycerophosphate + H2O <=> Phosphatidylglycerol + Orthophosphate (R02029, EC 3.1.3.27). Catalysed by phosphatidylglycerophosphatase: HLI_18830.
Cardiolipin <=> Phosphatidylglycerol. 2 Phosphatidylglycerol <=> Cardiolipin + Glycerol (R07390, EC 2.7.8.-). Catalysed by cardiolipin synthase A/B: cls (HLI_13905), cls (HLI_14270).
D-Glucose 6-phosphate <=> D-Glucose. ATP + D-Glucose <=> ADP + D-Glucose 6-phosphate (R00299, EC 2.7.1.2). Catalysed by glucokinase: HLI_14765, HLI_19250.
D-Glucose 6-phosphate <=> D-Fructose 6-phosphate (R00771, EC 5.3.1.9). Catalysed by glucose-6-phosphate isomerase: HLI_17430.
D-Ornithine <=> 5-Amino-2-oxopentanoic acid. D-Ornithine + 2-Oxo acid <=> 5-Amino-2-oxopentanoic acid + D-Amino acid (R02459, EC 2.6.1.21). Catalysed by D-alanine transaminase: dat.
Glutathione <=> Cys-Gly. Glutathione + H2O <=> Cys-Gly + L-Glutamate (R00494, EC 3.4.19.13). Catalysed by gamma-glutamyltranspeptidase / glutathione hydrolase: HLI_07945, HLI_16155.
Cys-Gly <=> Glycine + L-Cysteine. Cys-Gly + H2O <=> L-Cysteine + Glycine (R00899, EC 3.4.11.1). Catalysed by leucyl aminopeptidase: HLI_17375.
Glutathione <=> (5-L-Glutamyl)-L-amino acid. Glutathione + L-Amino acid <=> Cys-Gly + (5-L-Glutamyl)-L-amino acid (R01262, EC 2.3.2.2). Catalysed by gamma-glutamyltranspeptidase / glutathione hydrolase: HLI_07945, HLI_16155.
R-S-Glutathione <=> R-S-Cysteinylglycine. R-S-Glutathione + H2O <=> R-S-Cysteinylglycine + L-Glutamate (R03916, EC 2.3.2.2). Catalysed by gamma-glutamyltranspeptidase / glutathione hydrolase: HLI_07945, HLI_16155.

The pathway described above: Metabolic pathways - Halobacillus litoralis
KEGG pathway hli01100
